Cardiolipin Biosynthesis CL(i-12:0/i-13:0/a-13:0/i-21:0)[rac] (SMP0557460)

Organism: Bos taurus
Category: Metabolite Pathway / Metabolic
Propagated by homology from SMP0382204

Description:
Cardiolipin (CL) is an important component of the inner mitochondrial membrane where it constitutes about 20% of the total lipid composition. It is essential for the optimal function of numerous enzymes that are involved in mitochondrial energy metabolism (Wikipedia). Cardiolipin biosynthesis occurs mainly in the mitochondria, but there also exists an alternative synthesis route for CDP-diacylglycerol that takes place in the endoplasmic reticulum. This second route may supplement this pathway. All membrane-localized enzymes are coloured dark green in the image. First, dihydroxyacetone phosphate (or glycerone phosphate) from glycolysis is used by the cytosolic enzyme glycerol-3-phosphate dehydrogenase [NAD(+)] to synthesize sn-glycerol 3-phosphate. Second, the mitochondrial outer membrane enzyme glycerol-3-phosphate acyltransferase esterifies an acyl-group to the sn-1 position of sn-glycerol 3-phosphate to form 1-acyl-sn-glycerol 3-phosphate (lysophosphatidic acid or LPA). Third, the enzyme 1-acyl-sn-glycerol-3-phosphate acyltransferase converts LPA into phosphatidic acid (PA or 1,2-diacyl-sn-glycerol 3-phosphate) by esterifying an acyl-group to the sn-2 position of the glycerol backbone. PA is then transferred to the inner mitochondrial membrane to continue cardiolipin synthesis. Fourth, magnesium-dependent phosphatidate cytidylyltransferase catalyzes the conversion of PA into CDP-diacylglycerol. Fifth, CDP-diacylglycerol--glycerol-3-phosphate 3-phosphatidyltransferase synthesizes phosphatidylglycerophosphate (PGP). Sixth, phosphatidylglycerophosphatase and protein-tyrosine phosphatase dephosphorylates PGP to form phosphatidylglycerol (PG). Last, cardiolipin synthase catalyzes the synthesis of cardiolipin by transferring a phosphatidyl group from a second CDP-diacylglycerol to PG. It requires a divalent metal cation cofactor.

Reactions among these elements:
1. Dihydroxyacetone phosphate + NADH => Glycerol 3-phosphate + NAD; catalysed by Glycerol-3-phosphate dehydrogenase [NAD(+)], cytoplasmic (GPD1)
2. Isododecanoyl-CoA + Glycerol 3-phosphate => Coenzyme A + LysoPA(i-12:0/0:0); catalysed by Glycerol-3-phosphate acyltransferase
3. LysoPA(i-12:0/0:0) + Isotridecanoyl-CoA => PA(i-12:0/i-13:0) + Coenzyme A; catalysed by 1-Acyl-sn-glycerol-3-phosphate acyltransferase epsilon
4. Cytidine triphosphate + PA(i-12:0/i-13:0) => Pyrophosphate + CDP-DG(i-12:0/i-13:0); catalysed by Phosphatidate cytidylyltransferase 2
5. CDP-DG(i-12:0/i-13:0) + Glycerol 3-phosphate => PGP(i-12:0/i-13:0) + Cytidine monophosphate; catalysed by CDP-diacylglycerol--glycerol-3-phosphate 3-phosphatidyltransferase, mitochondrial

Proteins:
Glycerol-3-phosphate dehydrogenase [NAD(+)], cytoplasmic (GPD1, Q5EA88); Glycerol-3-phosphate dehydrogenase [NAD(+)], cytoplasmic (GPD1, Q2HJE6); Phosphatidate cytidylyltransferase 2 (CDS2, A0JNC1); CDP-diacylglycerol--glycerol-3-phosphate 3-phosphatidyltransferase, mitochondrial (PGS1, Q2KJ28); Glycerol-3-phosphate acyltransferase; 1-Acyl-sn-glycerol-3-phosphate acyltransferase epsilon; Phosphatidylglycerophosphatase and protein-tyrosine phosphatase 1; Cardiolipin synthase

Genes in the diagram:
GPAM, AGPAT4, PTPMT1, CRLS1

Metabolites:
CDP-DG(a-13:0/i-21:0); CDP-DG(i-12:0/i-13:0); Coenzyme A; Cytidine monophosphate; Cytidine triphosphate; Dihydroxyacetone phosphate; Glycerol 3-phosphate; Hydrogen Ion; Isododecanoyl-CoA; Isotridecanoyl-CoA; LysoPA(i-12:0/0:0); NAD; NADH; PA(i-12:0/i-13:0); PG(16:0/16:0); PGP(i-12:0/i-13:0); Phosphate; Pyrophosphate; Water

References:
PMID 16305752, PMID 16276094, PMID 19393038